# Fatty acid metabolism - Aeromicrobium duanguangcaii
KEGG pathway adb01212
Organism: Aeromicrobium duanguangcaii (Prokaryotes > Bacteria > Actinomycetota > Aeromicrobium)
Derived from the reference map by orthology, which does not show that the pathway is active here.
Only part of this genome's gene assignments is listed here.
Class: Pathway map

[Fatty acid biosynthesis, elongation (module M00083, complete in this genome)]
1. Acetyl-[acyl-carrier protein] + Malonyl-[acyl-carrier protein] => Acetoacetyl-[acp]. Acetyl-[acyl-carrier protein] + Malonyl-[acyl-carrier protein] <=> Acetoacetyl-[acp] + CO2 + Acyl-carrier protein (R04355, EC 2.3.1.-). Catalysed by fatty acid synthase, bacteria type: NP095_12315.
2. Acetoacetyl-[acp] => (3R)-3-Hydroxybutanoyl-[acyl-carrier protein]. (3R)-3-Hydroxybutanoyl-[acyl-carrier protein] + NADP+ <=> Acetoacetyl-[acp] + NADPH + H+ (R04533, EC 1.1.1.100, 2.3.1.-). Catalysed by 3-oxoacyl-[acyl-carrier protein] reductase: NP095_06625; fatty acid synthase, bacteria type: NP095_12315.
3. (3R)-3-Hydroxybutanoyl-[acyl-carrier protein] => But-2-enoyl-[acyl-carrier protein]. (3R)-3-Hydroxybutanoyl-[acyl-carrier protein] <=> But-2-enoyl-[acyl-carrier protein] + H2O (R04428, EC 2.3.1.-). Catalysed by fatty acid synthase, bacteria type: NP095_12315.
4. But-2-enoyl-[acyl-carrier protein] => Butyryl-[acp]. Butyryl-[acp] + NAD+ <=> But-2-enoyl-[acyl-carrier protein] + NADH + H+ (R04429, EC 2.3.1.-). Catalysed by fatty acid synthase, bacteria type: NP095_12315.
5. Butyryl-[acp] + Malonyl-[acyl-carrier protein] => 3-Oxohexanoyl-[acp]. Butyryl-[acp] + Malonyl-[acyl-carrier protein] <=> 3-Oxohexanoyl-[acp] + CO2 + Acyl-carrier protein (R04952, EC 2.3.1.-). Catalysed by fatty acid synthase, bacteria type: NP095_12315.
6. 3-Oxohexanoyl-[acp] => (3R)-3-Hydroxyhexanoyl-[acyl-carrier protein]. (3R)-3-Hydroxyhexanoyl-[acyl-carrier protein] + NADP+ <=> 3-Oxohexanoyl-[acp] + NADPH + H+ (R04953, EC 1.1.1.100, 2.3.1.-). Catalysed by 3-oxoacyl-[acyl-carrier protein] reductase: NP095_06625; fatty acid synthase, bacteria type: NP095_12315.
7. (3R)-3-Hydroxyhexanoyl-[acyl-carrier protein] => trans-Hex-2-enoyl-[acp]. (3R)-3-Hydroxyhexanoyl-[acyl-carrier protein] <=> trans-Hex-2-enoyl-[acp] + H2O (R04954, EC 2.3.1.-). Catalysed by fatty acid synthase, bacteria type: NP095_12315.
8. trans-Hex-2-enoyl-[acp] => Hexanoyl-[acp]. Hexanoyl-[acp] + NAD+ <=> trans-Hex-2-enoyl-[acp] + NADH + H+ (R04955, EC 2.3.1.-). Catalysed by fatty acid synthase, bacteria type: NP095_12315.
9. Hexanoyl-[acp] + Malonyl-[acyl-carrier protein] => 3-Oxooctanoyl-[acp]. Hexanoyl-[acp] + Malonyl-[acyl-carrier protein] <=> 3-Oxooctanoyl-[acp] + CO2 + Acyl-carrier protein (R04957, EC 2.3.1.-). Catalysed by fatty acid synthase, bacteria type: NP095_12315.
10. 3-Oxooctanoyl-[acp] => (3R)-3-Hydroxyoctanoyl-[acyl-carrier protein]. (3R)-3-Hydroxyoctanoyl-[acyl-carrier protein] + NADP+ <=> 3-Oxooctanoyl-[acp] + NADPH + H+ (R04536, EC 1.1.1.100, 2.3.1.-). Catalysed by 3-oxoacyl-[acyl-carrier protein] reductase: NP095_06625; fatty acid synthase, bacteria type: NP095_12315.
11. (3R)-3-Hydroxyoctanoyl-[acyl-carrier protein] => trans-Oct-2-enoyl-[acp]. (3R)-3-Hydroxyoctanoyl-[acyl-carrier protein] <=> trans-Oct-2-enoyl-[acp] + H2O (R04537, EC 2.3.1.-). Catalysed by fatty acid synthase, bacteria type: NP095_12315.
12. trans-Oct-2-enoyl-[acp] => Octanoyl-[acp]. Octanoyl-[acp] + NAD+ <=> trans-Oct-2-enoyl-[acp] + NADH + H+ (R04958, EC 2.3.1.-). Catalysed by fatty acid synthase, bacteria type: NP095_12315.
13. Octanoyl-[acp] + Malonyl-[acyl-carrier protein] => 3-Oxodecanoyl-[acp]. Octanoyl-[acp] + Malonyl-[acyl-carrier protein] <=> 3-Oxodecanoyl-[acp] + CO2 + Acyl-carrier protein (R04960, EC 2.3.1.-). Catalysed by fatty acid synthase, bacteria type: NP095_12315.
14. 3-Oxodecanoyl-[acp] => (3R)-3-Hydroxydecanoyl-[acyl-carrier protein]. (3R)-3-Hydroxydecanoyl-[acyl-carrier protein] + NADP+ <=> 3-Oxodecanoyl-[acp] + NADPH (R04534, EC 1.1.1.100, 2.3.1.-). Catalysed by 3-oxoacyl-[acyl-carrier protein] reductase: NP095_06625; fatty acid synthase, bacteria type: NP095_12315.
15. (3R)-3-Hydroxydecanoyl-[acyl-carrier protein] => trans-Dec-2-enoyl-[acp]. (3R)-3-Hydroxydecanoyl-[acyl-carrier protein] <=> trans-Dec-2-enoyl-[acp] + H2O (R04535, EC 2.3.1.-). Catalysed by fatty acid synthase, bacteria type: NP095_12315.
16. trans-Dec-2-enoyl-[acp] => Decanoyl-[acp]. Decanoyl-[acp] + NAD+ <=> trans-Dec-2-enoyl-[acp] + NADH + H+ (R04961, EC 2.3.1.-). Catalysed by fatty acid synthase, bacteria type: NP095_12315.
17. Decanoyl-[acp] + Malonyl-[acyl-carrier protein] => 3-Oxododecanoyl-[acp]. Decanoyl-[acp] + Malonyl-[acyl-carrier protein] <=> 3-Oxododecanoyl-[acp] + CO2 + Acyl-carrier protein (R04963, EC 2.3.1.-). Catalysed by fatty acid synthase, bacteria type: NP095_12315.
18. 3-Oxododecanoyl-[acp] => (3R)-3-Hydroxydodecanoyl-[acyl-carrier protein]. (3R)-3-Hydroxydodecanoyl-[acyl-carrier protein] + NADP+ <=> 3-Oxododecanoyl-[acp] + NADPH + H+ (R04964, EC 1.1.1.100, 2.3.1.-). Catalysed by 3-oxoacyl-[acyl-carrier protein] reductase: NP095_06625; fatty acid synthase, bacteria type: NP095_12315.
19. (3R)-3-Hydroxydodecanoyl-[acyl-carrier protein] => trans-Dodec-2-enoyl-[acp]. (3R)-3-Hydroxydodecanoyl-[acyl-carrier protein] <=> trans-Dodec-2-enoyl-[acp] + H2O (R04965, EC 2.3.1.-). Catalysed by fatty acid synthase, bacteria type: NP095_12315.
20. trans-Dodec-2-enoyl-[acp] => Dodecanoyl-[acyl-carrier protein]. Dodecanoyl-[acyl-carrier protein] + NAD+ <=> trans-Dodec-2-enoyl-[acp] + NADH + H+ (R04724, EC 2.3.1.-). Catalysed by fatty acid synthase, bacteria type: NP095_12315.
21. Dodecanoyl-[acyl-carrier protein] + Malonyl-[acyl-carrier protein] => 3-Oxotetradecanoyl-[acp]. Dodecanoyl-[acyl-carrier protein] + Malonyl-[acyl-carrier protein] <=> 3-Oxotetradecanoyl-[acp] + CO2 + Acyl-carrier protein (R04726, EC 2.3.1.-). Catalysed by fatty acid synthase, bacteria type: NP095_12315.
22. 3-Oxotetradecanoyl-[acp] => (3R)-3-Hydroxytetradecanoyl-[acyl-carrier protein]. (3R)-3-Hydroxytetradecanoyl-[acyl-carrier protein] + NADP+ <=> 3-Oxotetradecanoyl-[acp] + NADPH + H+ (R04566, EC 1.1.1.100, 2.3.1.-). Catalysed by 3-oxoacyl-[acyl-carrier protein] reductase: NP095_06625; fatty acid synthase, bacteria type: NP095_12315.
23. (3R)-3-Hydroxytetradecanoyl-[acyl-carrier protein] => trans-Tetradec-2-enoyl-[acp]. (3R)-3-Hydroxytetradecanoyl-[acyl-carrier protein] <=> trans-Tetradec-2-enoyl-[acp] + H2O (R04568, EC 2.3.1.-). Catalysed by fatty acid synthase, bacteria type: NP095_12315.
24. trans-Tetradec-2-enoyl-[acp] => Tetradecanoyl-[acp]. Tetradecanoyl-[acp] + NAD+ <=> trans-Tetradec-2-enoyl-[acp] + NADH + H+ (R04966, EC 2.3.1.-). Catalysed by fatty acid synthase, bacteria type: NP095_12315.
25. Tetradecanoyl-[acp] + Malonyl-[acyl-carrier protein] => 3-Oxohexadecanoyl-[acp]. Tetradecanoyl-[acp] + Malonyl-[acyl-carrier protein] <=> 3-Oxohexadecanoyl-[acp] + CO2 + Acyl-carrier protein (R04968, EC 2.3.1.-). Catalysed by fatty acid synthase, bacteria type: NP095_12315.
26. 3-Oxohexadecanoyl-[acp] => (3R)-3-Hydroxypalmitoyl-[acyl-carrier protein]. (3R)-3-Hydroxypalmitoyl-[acyl-carrier protein] + NADP+ <=> 3-Oxohexadecanoyl-[acp] + NADPH + H+ (R04543, EC 1.1.1.100, 2.3.1.-). Catalysed by 3-oxoacyl-[acyl-carrier protein] reductase: NP095_06625; fatty acid synthase, bacteria type: NP095_12315.
27. (3R)-3-Hydroxypalmitoyl-[acyl-carrier protein] => trans-Hexadec-2-enoyl-[acp]. (3R)-3-Hydroxypalmitoyl-[acyl-carrier protein] <=> trans-Hexadec-2-enoyl-[acp] + H2O (R04544, EC 2.3.1.-). Catalysed by fatty acid synthase, bacteria type: NP095_12315.
28. trans-Hexadec-2-enoyl-[acp] => Hexadecanoyl-[acp]. Hexadecanoyl-[acp] + NAD+ <=> trans-Hexadec-2-enoyl-[acp] + NADH + H+ (R04969, EC 2.3.1.-). Catalysed by fatty acid synthase, bacteria type: NP095_12315.

[beta-Oxidation (module M00087, complete in this genome)]
1. Palmitoyl-CoA => trans-Hexadec-2-enoyl-CoA. Palmitoyl-CoA + FAD <=> trans-Hexadec-2-enoyl-CoA + FADH2 (R01279, EC 1.3.3.6, 1.3.8.7). Catalysed by acyl-CoA oxidase: NP095_13565; acyl-CoA dehydrogenase: NP095_14670.
2. trans-Hexadec-2-enoyl-CoA <=> (S)-3-Hydroxyhexadecanoyl-CoA. (S)-3-Hydroxyhexadecanoyl-CoA <=> trans-Hexadec-2-enoyl-CoA + H2O (R04738, EC 4.2.1.17). Catalysed by enoyl-CoA hydratase: NP095_10490.
3. (S)-3-Hydroxyhexadecanoyl-CoA <=> 3-Oxopalmitoyl-CoA. Reaction R04737.
4. 3-Oxopalmitoyl-CoA <=> Tetradecanoyl-CoA + Acetyl-CoA. Reaction R03991.
5. Tetradecanoyl-CoA => trans-Tetradec-2-enoyl-CoA. Tetradecanoyl-CoA + FAD <=> trans-Tetradec-2-enoyl-CoA + FADH2 (R03990, EC 1.3.3.6, 1.3.8.7). Catalysed by acyl-CoA oxidase: NP095_13565; acyl-CoA dehydrogenase: NP095_14670.
6. trans-Tetradec-2-enoyl-CoA <=> (S)-3-Hydroxytetradecanoyl-CoA. (S)-3-Hydroxytetradecanoyl-CoA <=> trans-Tetradec-2-enoyl-CoA + H2O (R04740, EC 4.2.1.17). Catalysed by enoyl-CoA hydratase: NP095_10490.
7. (S)-3-Hydroxytetradecanoyl-CoA <=> 3-Oxotetradecanoyl-CoA. Reaction R04739.
8. 3-Oxotetradecanoyl-CoA <=> Lauroyl-CoA + Acetyl-CoA. Reaction R03858.
9. Lauroyl-CoA => 2-trans-Dodecenoyl-CoA. Lauroyl-CoA + FAD <=> 2-trans-Dodecenoyl-CoA + FADH2 (R03857, EC 1.3.3.6, 1.3.8.7). Catalysed by acyl-CoA oxidase: NP095_13565; acyl-CoA dehydrogenase: NP095_14670.
10. 2-trans-Dodecenoyl-CoA <=> (S)-3-Hydroxydodecanoyl-CoA. (S)-3-Hydroxydodecanoyl-CoA <=> 2-trans-Dodecenoyl-CoA + H2O (R04170, EC 4.2.1.17). Catalysed by enoyl-CoA hydratase: NP095_10490.
11. (S)-3-Hydroxydodecanoyl-CoA <=> 3-Oxododecanoyl-CoA. Reaction R04741.
12. 3-Oxododecanoyl-CoA <=> Decanoyl-CoA + Acetyl-CoA. Reaction R04742.
13. Decanoyl-CoA => trans-Dec-2-enoyl-CoA. Decanoyl-CoA + FAD <=> trans-Dec-2-enoyl-CoA + FADH2 (R04754, EC 1.3.3.6, 1.3.8.7). Catalysed by acyl-CoA oxidase: NP095_13565; acyl-CoA dehydrogenase: NP095_14670.
14. trans-Dec-2-enoyl-CoA <=> (S)-Hydroxydecanoyl-CoA. (S)-Hydroxydecanoyl-CoA <=> trans-Dec-2-enoyl-CoA + H2O (R04744, EC 4.2.1.17). Catalysed by enoyl-CoA hydratase: NP095_10490.
15. (S)-Hydroxydecanoyl-CoA <=> 3-Oxodecanoyl-CoA. Reaction R04743.
16. 3-Oxodecanoyl-CoA <=> Octanoyl-CoA + Acetyl-CoA. Reaction R03778.
17. Octanoyl-CoA => trans-Oct-2-enoyl-CoA. Octanoyl-CoA + FAD <=> trans-Oct-2-enoyl-CoA + FADH2 (R03777, EC 1.3.3.6, 1.3.8.7). Catalysed by acyl-CoA oxidase: NP095_13565; acyl-CoA dehydrogenase: NP095_14670.
18. trans-Oct-2-enoyl-CoA <=> (S)-3-Hydroxyoctanoyl-CoA. (S)-3-Hydroxyoctanoyl-CoA <=> trans-Oct-2-enoyl-CoA + H2O (R04746, EC 4.2.1.17). Catalysed by enoyl-CoA hydratase: NP095_10490.
19. (S)-3-Hydroxyoctanoyl-CoA <=> 3-Oxooctanoyl-CoA. Reaction R04745.
20. 3-Oxooctanoyl-CoA <=> Hexanoyl-CoA + Acetyl-CoA. Reaction R04747.
21. Hexanoyl-CoA => trans-Hex-2-enoyl-CoA. Hexanoyl-CoA + FAD <=> trans-Hex-2-enoyl-CoA + FADH2 (R04751, EC 1.3.3.6, 1.3.8.7). Catalysed by acyl-CoA oxidase: NP095_13565; acyl-CoA dehydrogenase: NP095_14670.
22. trans-Hex-2-enoyl-CoA <=> (S)-Hydroxyhexanoyl-CoA. (S)-Hydroxyhexanoyl-CoA <=> trans-Hex-2-enoyl-CoA + H2O (R04749, EC 4.2.1.17). Catalysed by enoyl-CoA hydratase: NP095_10490.
23. (S)-Hydroxyhexanoyl-CoA <=> 3-Oxohexanoyl-CoA. Reaction R04748.
24. 3-Oxohexanoyl-CoA <=> Butanoyl-CoA + Acetyl-CoA. Acetyl-CoA + Butanoyl-CoA <=> CoA + 3-Oxohexanoyl-CoA (R01177, EC 2.3.1.9). Catalysed by acetyl-CoA C-acetyltransferase: NP095_02595, NP095_02685, NP095_02695, NP095_08935, NP095_10525, NP095_12325, NP095_14570.
25. Butanoyl-CoA <=> Crotonoyl-CoA. Butanoyl-CoA + FAD <=> FADH2 + Crotonoyl-CoA (R01175, EC 1.3.3.6, 1.3.8.7). Catalysed by acyl-CoA oxidase: NP095_13565; acyl-CoA dehydrogenase: NP095_14670.
26. Crotonoyl-CoA <=> (S)-3-Hydroxybutanoyl-CoA. (S)-3-Hydroxybutanoyl-CoA <=> Crotonoyl-CoA + H2O (R03026, EC 4.2.1.17). Catalysed by enoyl-CoA hydratase: NP095_10490.
27. (S)-3-Hydroxybutanoyl-CoA <=> Acetoacetyl-CoA. Reaction R01975.
28. Acetoacetyl-CoA <=> Acetyl-CoA. 2 Acetyl-CoA <=> CoA + Acetoacetyl-CoA (R00238, EC 2.3.1.9). Catalysed by acetyl-CoA C-acetyltransferase: NP095_02595, NP095_02685, NP095_02695, NP095_08935, NP095_10525, NP095_12325, NP095_14570.

[Fatty acid biosynthesis, initiation (module M00082, partly present)]
1. Acetyl-CoA => Malonyl-CoA. ATP + Acetyl-CoA + HCO3- <=> ADP + Orthophosphate + Malonyl-CoA (R00742, EC 6.4.1.2). Catalysed by acetyl-CoA/propionyl-CoA/long-chain acyl-CoA carboxylase, biotin carboxylase, biotin carboxyl carrier protein: NP095_00380.
2. Malonyl-CoA => Malonyl-[acyl-carrier protein]. Malonyl-CoA + Acyl-carrier protein <=> CoA + Malonyl-[acyl-carrier protein] (R01626, EC 2.3.1.-). Catalysed by fatty acid synthase, bacteria type: NP095_12315.
3. From the substrate of step 1: Acetyl-CoA => Acetyl-[acyl-carrier protein]. Acetyl-CoA + Acyl-carrier protein <=> CoA + Acetyl-[acyl-carrier protein] (R01624, EC 2.3.1.-). Catalysed by fatty acid synthase, bacteria type: NP095_12315.
4. Acetyl-[acyl-carrier protein] + Malonyl-[acyl-carrier protein] => Acetoacetyl-[acp]. Reaction R04355 (NP095_12315), as in step 1 of module M00083.

[Further reactions]
- (6Z,9Z,12Z,15Z,18Z,21Z)-Tetracosahexaenoyl-CoA => (2E,6Z,9Z,12Z,15Z,18Z,21Z)-Tetracosaheptaenoyl-CoA. (6Z,9Z,12Z,15Z,18Z,21Z)-Tetracosahexaenoyl-CoA + Oxygen <=> (2E,6Z,9Z,12Z,15Z,18Z,21Z)-Tetracosaheptaenoyl-CoA + Hydrogen peroxide (R07934, EC 1.3.3.6). Catalysed by acyl-CoA oxidase: NP095_13565.
- (6Z,9Z,12Z,15Z,18Z)-Tetracosapentaenoyl-CoA => (2E,6Z,9Z,12Z,15Z,18Z)-Tetracosahexaenoyl-CoA. (6Z,9Z,12Z,15Z,18Z)-Tetracosapentaenoyl-CoA + Oxygen <=> (2E,6Z,9Z,12Z,15Z,18Z)-Tetracosahexaenoyl-CoA + Hydrogen peroxide (R07950, EC 1.3.3.6). Catalysed by acyl-CoA oxidase: NP095_13565.
- Hexadecanoic acid => Palmitoyl-CoA. ATP + Hexadecanoic acid + CoA <=> AMP + Palmitoyl-CoA + Diphosphate (R01280, EC 6.2.1.3). Catalysed by long-chain-fatty-acid---CoA ligase: NP095_02515.
- Hexadecanoyl-[acp] => 3-Oxostearoyl-[acp]. Hexadecanoyl-[acp] + Malonyl-[acyl-carrier protein] <=> 3-Oxostearoyl-[acp] + Acyl-carrier protein + CO2 (R07762, EC 2.3.1.-). Catalysed by fatty acid synthase, bacteria type: NP095_12315.
- 3-Oxostearoyl-[acp] => (3R)-3-Hydroxyoctadecanoyl-[acyl-carrier protein]. 3-Oxostearoyl-[acp] + NADPH + H+ <=> (3R)-3-Hydroxyoctadecanoyl-[acyl-carrier protein] + NADP+ (R07763, EC 1.1.1.100, 2.3.1.-). Catalysed by 3-oxoacyl-[acyl-carrier protein] reductase: NP095_06625; fatty acid synthase, bacteria type: NP095_12315.
- (3R)-3-Hydroxyoctadecanoyl-[acyl-carrier protein] => (2E)-Octadecenoyl-[acp]. (3R)-3-Hydroxyoctadecanoyl-[acyl-carrier protein] <=> (2E)-Octadecenoyl-[acp] + H2O (R07764, EC 2.3.1.-). Catalysed by fatty acid synthase, bacteria type: NP095_12315.
- (2E)-Octadecenoyl-[acp] => Octadecanoyl-[acyl-carrier protein]. (2E)-Octadecenoyl-[acp] + NADH + H+ <=> Octadecanoyl-[acyl-carrier protein] + NAD+ (R07765, EC 2.3.1.-). Catalysed by fatty acid synthase, bacteria type: NP095_12315.
- Hexadecanoyl-[acp] => Palmitoyl-CoA. Hexadecanoyl-[acp] + CoA <=> Palmitoyl-CoA + Acyl-carrier protein (R10700, EC 2.3.1.-). Catalysed by fatty acid synthase, bacteria type: NP095_12315.

[Modules complete in this genome]
- beta-Oxidation, acyl-CoA synthesis (M00086)
- Fatty acid biosynthesis, elongation (M00083)
- beta-Oxidation (M00087)
